AGORA2 Streptococcus infantis ATCC 700779: Cholesterol metabolism
Organism: Streptococcus infantis ATCC 700779
3 reactions and 2 genes.

- Dimethylallyl diphosphate + Isopentenyl diphosphate => Geranyl diphosphate + Diphosphate in the cytosol. Dimethylallyltranstransferase (EC 2.5.1.1), encoded by g.3632.peg.567 and unknown genes and g.3632.peg.567.
- Geranyl diphosphate + Isopentenyl diphosphate => Farnesyl diphosphate + Diphosphate in the cytosol. Geranyltranstransferase (EC 2.5.1.10), encoded by unknown genes and g.3632.peg.567 and g.3632.peg.567) or g.3632.peg.567.
- Farnesyl diphosphate + Isopentenyl diphosphate => Diphosphate + trans,trans,cis-Geranylgeranyl diphosphate in the cytosol. Farnesyltranstransferase (Trans, Trans, Cis-Geranylgeranyl Diphosphate-Generating) (EC 2.5.1.-), encoded by g.3632.peg.1514.

Genes: g.3632.peg.567, g.3632.peg.1514